One subsystem of iEco1301_UTI89 (cslavenc/allofbiologyateth), a genome-scale metabolic model of an organism or community that the file does not name: 104 reactions and 71 genes.

- silver [cytosol] + H+ [extracellular] -> silver [extracellular] + H+ [cytosol]. silver transport out via proton antiport, encoded by UTI89_C0576 and UTI89_C0577 and UTI89_C0578 and UTI89_C0579.
- aerobactin minus Fe3 + Fe3+ -> Aerobactin in the extracellular. aerobactin Fe-loading reaction (spontaneous), spontaneous (no gene).
- 2 Aerobactin + FADH2 -> FAD + 2 Fe2+ + 2 aerobactin minus Fe3 + 2 H+ in the cytosol. aerobactin reductase, encoded by NONE.
- aerobactin minus Fe3 [cytosol] + H+ [periplasm] -> H+ [cytosol] + aerobactin minus Fe3 [periplasm]. aerobactin secretion (to periplasm), encoded by NONE.
- H+ [periplasm] + Fe2+ [cytosol] -> Fe2+ [periplasm] + H+ [cytosol]. iron (Fe+2) transport out via proton antiport (periplasm), encoded by UTI89_C4539.
- ATP [cytosol] + H2O [cytosol] + Fe2+ [periplasm] -> Fe2+ [cytosol] + Phosphate [cytosol] + ADP [cytosol] + H+ [cytosol]. iron (II) transport via ABC system (periplasm), encoded by (UTI89_C3942) or (UTI89_C3941).
- Fe2+ [periplasm] + H+ [periplasm] -> Fe2+ [cytosol] + H+ [cytosol]. iron (II) transport in via proton symport (periplasm), encoded by UTI89_C2761.
- Fe2+ [periplasm] -> Fe2+ [cytosol]. iron (+2) transport in via permease (no H+), encoded by UTI89_C3511.
- 4 Fe2+ + O2 + 4 H+ -> 4 Fe3+ + 2 H2O in the periplasm. ferroxidase (EC 1.16.3.1), encoded by UTI89_C0136.
- ATP [cytosol] + H2O [cytosol] + Fe3+ [periplasm] -> Fe3+ [cytosol] + H+ [cytosol] + ADP [cytosol] + Phosphate [cytosol]. iron (III) transport via ABC system (periplasm to cytoplasm), encoded by NONE.
- 2 Aerobactin + Reduced FMN -> 2 Fe2+ + FMN + 2 aerobactin minus Fe3 + 2 H+ in the cytosol. aerobactin reductase, encoded by NONE.
- 2 Aerobactin + Reduced riboflavin -> 2 Fe2+ + 2 aerobactin minus Fe3 + Riboflavin + 2 H+ in the cytosol. aerobactin reductase, encoded by NONE.
- 2 Reduced glutathione + arsenate -> H2O + arsenite + Oxidized glutathione in the cytosol. arsenate reductase, encoded by UTI89_C1197 and UTI89_C4059.
- Calcium [cytosol] + H+ [periplasm] -> H+ [cytosol] + Calcium [periplasm]. calcium (Ca+2) transport out via proton antiport (periplasm), encoded by UTI89_C1422.
- Calcium [cytosol] + Sodium [periplasm] <-> Sodium [cytosol] + Calcium [periplasm]. calcium / sodium antiporter (1:1), encoded by UTI89_C3666.
- H+ [cytosol] + 2 Chloride [periplasm] -> 2 Chloride [cytosol] + H+ [periplasm]. chloride transport out via proton antiport (2:1) (periplasm), encoded by (UTI89_C1796) or (UTI89_C0171).
- 2 coprogen + FADH2 -> 2 H+ + 2 Fe2+ + FAD + 2 coprogen unloaded (no Fe(III)) in the cytosol. coprogen(Fe(III)) reductase, encoded by NONE.
- H+ [periplasm] + coprogen unloaded (no Fe(III)) [cytosol] -> H+ [cytosol] + coprogen unloaded (no Fe(III)) [periplasm]. coprogen unloaded secretion, encoded by NONE.
- H+ [periplasm] + coprogen unloaded (no Fe(III)) [periplasm] -> H+ [cytosol] + coprogen unloaded (no Fe(III)) [extracellular]. coprogen unloaded secretion (extracellular), encoded by NONE.
- coprogen unloaded (no Fe(III)) + Fe3+ -> coprogen in the extracellular. coprogen Fe-loading reaction (spontaneaous), spontaneous (no gene).
- 2 coprogen + Reduced FMN -> FMN + 2 Fe2+ + 2 H+ + 2 coprogen unloaded (no Fe(III)) in the cytosol. coprogen(Fe(III)) reductase, encoded by NONE.
- 2 coprogen + Reduced riboflavin -> 2 H+ + 2 Fe2+ + 2 coprogen unloaded (no Fe(III)) + Riboflavin in the cytosol. coprogen(Fe(III)) reductase, encoded by NONE.
- ATP [cytosol] + Cu+ [cytosol] + H2O [cytosol] -> H+ [cytosol] + Phosphate [cytosol] + ADP [cytosol] + Cu+ [periplasm]. Copper (Cu +1) ABC transporter (periplasm), encoded by UTI89_C0517.
- 4 H+ + O2 + 4 Cu+ -> 4 Cu2+ + 2 H2O in the periplasm. Cuprous Oxidase (Cu+1), encoded by UTI89_C0136.
- Cu2+ [periplasm] -> Cu2+ [cytosol]. copper transport in via permease (no H+), encoded by UTI89_C3511.
- ATP [cytosol] + Cu2+ [cytosol] + H2O [cytosol] -> Cu2+ [periplasm] + H+ [cytosol] + ADP [cytosol] + Phosphate [cytosol]. Copper (Cu+2) ABC transporter (periplasm), encoded by UTI89_C4019.
- Thiosulfate + Hydrogen cyanide -> H+ + Sulfite + Thiocyanate in the periplasm. Cyanide sulfurtransferase (periplasmic) (EC 2.8.1.1), encoded by UTI89_C1591.
- O2 + Reduced FMN + Isethionic acid -> Glycolaldehyde + FMN + H+ + Sulfite + H2O in the cytosol. FMNH2-dependent monooxygenase, encoded by UTI89_C1014.
- O2 + Reduced FMN + methanesulfonate -> Formaldehyde + FMN + H+ + Sulfite + H2O in the cytosol. FMNH2-dependent monooxygenase (methanesulfonate), encoded by UTI89_C1014.
- Reduced FMN + O2 + ethanesulfonate -> FMN + H2O + Acetaldehyde + H+ + Sulfite in the cytosol. FMNH2-dependent monooxygenase (ethanesulfonate), encoded by UTI89_C1014.
- Reduced FMN + O2 + butanesulfonate -> FMN + H2O + Butanal + H+ + Sulfite in the cytosol. FMNH2-dependent monooxygenase (butanesulfonate), encoded by UTI89_C1014.
- O2 + Reduced FMN + sulfoacetate -> H2O + Glyoxylate + FMN + H+ + Sulfite in the cytosol. FMNH2-dependent monooxygenase (sulfoacetate), encoded by UTI89_C1014.
- ATP [cytosol] + ferric 2,3-dihydroxybenzoylserine [periplasm] + H2O [cytosol] -> H+ [cytosol] + ferric 2,3-dihydroxybenzoylserine [cytosol] + ADP [cytosol] + Phosphate [cytosol]. ferric 2,3-dihydroxybenzoylserine transport via ABC system (periplasm), encoded by UTI89_C0594 and UTI89_C0595 and UTI89_C0596 and UTI89_C0598.
- ferric 2,3-dihydroxybenzoylserine -> 2,3-dihydroxybenzoylserine + Fe3+ in the cytosol. release of Fe(III) from ferric 2,3-dihydroxybenzoylserine, encoded by NONE.
- ATP [cytosol] + H2O [cytosol] + Fe(III)hydroxamate [periplasm] -> Phosphate [cytosol] + Fe(III)hydroxamate [cytosol] + ADP [cytosol] + H+ [cytosol]. ferric-dicitrate transport via ABC system (periplasm), encoded by UTI89_C0167 and UTI89_C0168 and UTI89_C0169.
- FADH2 + 2 Fe(III)hydroxamate -> 2 Fe(III)hydoxamate, unloaded + FAD + 2 Fe2+ + 2 H+ in the cytosol. Fe(III)hydroxamate reductase, encoded by NONE.
- Fe(III)hydoxamate, unloaded [cytosol] + H+ [periplasm] -> H+ [cytosol] + Fe(III)hydoxamate, unloaded [periplasm]. Fe(III)hydroxamate unloaded secretion, encoded by NONE.
- Fe(III)hydoxamate, unloaded [periplasm] + H+ [periplasm] -> H+ [cytosol] + Fe(III)hydoxamate, unloaded [extracellular]. Fe(III)hydroxamate unloaded secretion (extracellular), encoded by NONE.
- Fe(III)hydoxamate, unloaded + Fe3+ -> Fe(III)hydroxamate in the extracellular. Fe(III) hydroxamate Fe-loading reaction (spontaneaous), spontaneous (no gene).
- Reduced FMN + 2 Fe(III)hydroxamate -> 2 Fe(III)hydoxamate, unloaded + 2 Fe2+ + FMN + 2 H+ in the cytosol. Fe(III)hydroxamate reductase, encoded by NONE.
- 2 Fe(III)hydroxamate + Reduced riboflavin -> 2 Fe(III)hydoxamate, unloaded + 2 Fe2+ + Riboflavin + 2 H+ in the cytosol. Fe(III)hydroxamate reductase, encoded by NONE.
- ATP [cytosol] + Ferrichrome [periplasm] + H2O [cytosol] -> H+ [cytosol] + Phosphate [cytosol] + ADP [cytosol] + Ferrichrome [cytosol]. ferrichrome transport via ABC system (periplasm), encoded by UTI89_C0167 and UTI89_C0168 and UTI89_C0169.
- FADH2 + 2 Ferrichrome -> 2 H+ + 2 Fe2+ + FAD + 2 Ferrichrome minus Fe(III) in the cytosol. Ferrichrome reductase, encoded by NONE.
- H+ [periplasm] + Ferrichrome minus Fe(III) [cytosol] -> H+ [cytosol] + Ferrichrome minus Fe(III) [periplasm]. ferrichrome (minus Fe) secretion (to periplasm), encoded by NONE.
- H+ [periplasm] + Ferrichrome minus Fe(III) [periplasm] -> Ferrichrome minus Fe(III) [extracellular] + H+ [cytosol]. ferrichrome (minus Fe) secretion (to extracellular), encoded by NONE.
- Ferrichrome minus Fe(III) + Fe3+ -> Ferrichrome in the extracellular. ferrichrome Fe(III)-loading reaction (spontaneous), spontaneous (no gene).
- Reduced FMN + 2 Ferrichrome -> FMN + 2 Fe2+ + 2 H+ + 2 Ferrichrome minus Fe(III) in the cytosol. Ferrichrome reductase, encoded by NONE.
- Reduced riboflavin + 2 Ferrichrome -> 2 H+ + 2 Fe2+ + 2 Ferrichrome minus Fe(III) + Riboflavin in the cytosol. Ferrichrome reductase, encoded by NONE.
- ATP [cytosol] + H2O [cytosol] + Fe-enterobactin [periplasm] -> Fe-enterobactin [cytosol] + Phosphate [cytosol] + H+ [cytosol] + ADP [cytosol]. Fe-enterobactin transport via ABC system (periplasm), encoded by UTI89_C0594 and UTI89_C0595 and UTI89_C0596 and UTI89_C0598.
- Fe-enterobactin + 3 H2O -> 3 2,3-dihydroxybenzoylserine + 3 H+ + Fe3+ in the cytosol. Enterochelin Esterase (Fe containing), encoded by UTI89_C0590.
- 2 Fe-enterobactin + FADH2 -> FAD + 2 Fe2+ + 2 Enterochelin + 2 H+ in the cytosol. Fe-enterobactin reduction (Fe(III)-unloading), encoded by NONE.
- Enterochelin + 3 H2O -> 3 H+ + 3 2,3-dihydroxybenzoylserine in the cytosol. Enterochelin Esterase, encoded by UTI89_C0590.
- 2 Fe-enterobactin + Reduced FMN -> FMN + 2 Fe2+ + 2 Enterochelin + 2 H+ in the cytosol. Fe-enterobactin reduction (Fe(III)-unloading), encoded by NONE.
- 2 Fe-enterobactin + Reduced riboflavin -> 2 Fe2+ + 2 Enterochelin + 2 H+ + Riboflavin in the cytosol. Fe-enterobactin reduction (Fe(III)-unloading), encoded by NONE.
- H+ [periplasm] + Enterochelin [periplasm] -> H+ [cytosol] + Enterochelin [extracellular]. enterochelin transport (secretion periplasm), encoded by NONE.
- Enterochelin + Fe3+ -> Fe-enterobactin in the extracellular. enterobactin Fe(III) binding (spontaneous), spontaneous (no gene).
- ATP [cytosol] + ferroxamine [periplasm] + H2O [cytosol] -> H+ [cytosol] + Phosphate [cytosol] + ADP [cytosol] + ferroxamine [cytosol]. ferroxamine transport via ABC system (periplasm), encoded by UTI89_C0167 and UTI89_C0168 and UTI89_C0169.
- FADH2 + 2 ferroxamine -> 2 H+ + 2 Fe2+ + FAD + 2 ferroxamine minus Fe(3) in the cytosol. ferroxamine reductase, encoded by NONE.
- ferroxamine minus Fe(3) [cytosol] + H+ [periplasm] -> H+ [cytosol] + ferroxamine minus Fe(3) [periplasm]. ferroxamine (minus Fe3) secretion (to periplasm), encoded by NONE.
- ferroxamine minus Fe(3) [periplasm] + H+ [periplasm] -> H+ [cytosol] + ferroxamine minus Fe(3) [extracellular]. ferroxamine (minus Fe3) secretion (to extracellular), encoded by NONE.
- ferroxamine minus Fe(3) + Fe3+ -> ferroxamine in the extracellular. ferroxamine Fe3-loading reaction (spontaneous), spontaneous (no gene).
- Reduced FMN + 2 ferroxamine -> FMN + 2 Fe2+ + 2 ferroxamine minus Fe(3) + 2 H+ in the cytosol. ferroxamine reductase, encoded by NONE.
- Reduced riboflavin + 2 ferroxamine -> 2 H+ + 2 Fe2+ + 2 ferroxamine minus Fe(3) + Riboflavin in the cytosol. ferroxamine reductase, encoded by NONE.
- 2 O2 + Hydrogen sulfide -> 2 H+ + Sulfate in the cytosol. Hydrogen sulfide oxidation, encoded by NONE.
- Hg2+ [cytosol] + ATP [cytosol] + H2O [cytosol] -> Hg2+ [periplasm] + H+ [cytosol] + ADP [cytosol] + Phosphate [cytosol]. Mercury (Hg+2) ABC transporter (periplasm), encoded by UTI89_C4019.
- H+ [periplasm] + Hg2+ [cytosol] -> Hg2+ [periplasm] + H+ [cytosol]. mercury (Hg+2) transport out via proton antiport (periplasm), encoded by UTI89_C4539.
- magnesium [periplasm] + 2 H+ [cytosol] <-> 2 H+ [periplasm] + magnesium [cytosol]. magnesium (Mg+2) transport in/out via proton antiport (periplasm), encoded by NONE.
- magnesium [periplasm] -> magnesium [cytosol]. magnesium (+2) transport in via diffusion, encoded by UTI89_C4419.
- ATP [cytosol] + H2O [cytosol] + magnesium [periplasm] -> magnesium [cytosol] + Phosphate [cytosol] + ADP [cytosol] + H+ [cytosol]. Magnesium (Mg+2) ABC transporter (ubtake, periplasm), encoded by UTI89_C4889.
- Molybdate [periplasm] + ATP [cytosol] + H2O [cytosol] -> H+ [cytosol] + Phosphate [cytosol] + ADP [cytosol] + Molybdate [cytosol]. molybdate transport via ABC system (periplasm), encoded by (UTI89_C0768 and UTI89_C0769 and UTI89_C0770) or (UTI89_C2786 and UTI89_C2787 and UTI89_C2788 and UTI89_C4542) or (UTI89_C2786 and UTI89_C2787 and UTI89_C2788 and UTI89_C2789).
- Nitrous oxide [periplasm] <-> Nitrous oxide [cytosol]. nitrious oxide transport (diffusion), spontaneous (no gene).
- H+ [periplasm] + Sodium [cytosol] -> H+ [cytosol] + Sodium [periplasm]. sodium transport out via proton antiport (cytoplasm to periplasm), encoded by (UTI89_C0852) or (UTI89_C1422).
- 3 H+ [periplasm] + 2 Sodium [cytosol] -> 3 H+ [cytosol] + 2 Sodium [periplasm]. sodium proton antiporter (H:NA is 1.5) (periplasm), encoded by UTI89_C1382.
- 2 H+ [periplasm] + Sodium [cytosol] -> 2 H+ [cytosol] + Sodium [periplasm]. sodium proton antiporter (H:NA is 2) (periplasm), encoded by UTI89_C0022.
- Ammonium [periplasm] <-> Ammonium [cytosol]. ammonia reversible transport (periplasm), encoded by (UTI89_C0481) or (spontaneous).
- Nitric oxide [periplasm] <-> Nitric oxide [cytosol]. NO transport (diffusion), spontaneous (no gene).
- O2 [periplasm] <-> O2 [cytosol]. o2 transport via diffusion (periplasm), spontaneous (no gene).
- Phosphate [periplasm] + H+ [periplasm] <-> Phosphate [cytosol] + H+ [cytosol]. phosphate reversible transport via symport (periplasm), encoded by (UTI89_C3440) or (UTI89_C4050).
- ATP [cytosol] + Phosphate [periplasm] + H2O [cytosol] -> H+ [cytosol] + 2 Phosphate [cytosol] + ADP [cytosol]. phosphate transport via ABC system (uptake, periplasm), encoded by UTI89_C4326 and UTI89_C4327 and UTI89_C4328 and UTI89_C4329.
- sulfur dioxide [periplasm] <-> sulfur dioxide [cytosol]. SO2 transport via diffusion (periplasm), spontaneous (no gene).
- Sulfate [periplasm] + ATP [cytosol] + H2O [cytosol] -> Sulfate [cytosol] + H+ [cytosol] + Phosphate [cytosol] + ADP [cytosol]. sulfate transport via ABC system (periplasm), encoded by (UTI89_C2786 and UTI89_C2787 and UTI89_C2788 and UTI89_C2789) or (UTI89_C0768 and UTI89_C0769 and UTI89_C0770) or (UTI89_C2786 and UTI89_C2787 and UTI89_C2788 and UTI89_C4542).
- ATP [cytosol] + Thiosulfate [periplasm] + H2O [cytosol] -> Thiosulfate [cytosol] + Phosphate [cytosol] + H+ [cytosol] + ADP [cytosol]. thiosulfate transport via ABC system (periplasm), encoded by (UTI89_C2786 and UTI89_C2787 and UTI89_C2788 and UTI89_C2789) or (UTI89_C2786 and UTI89_C2787 and UTI89_C2788 and UTI89_C4542).
- ATP [cytosol] + H2O [cytosol] + tungstate [periplasm] -> H+ [cytosol] + Phosphate [cytosol] + ADP [cytosol] + tungstate [cytosol]. tungstate transport via ABC system (periplasm), encoded by UTI89_C0768 and UTI89_C0769 and UTI89_C0770.
- ATP [cytosol] + H2O [cytosol] + Cadmium [cytosol] -> Cadmium [periplasm] + Phosphate [cytosol] + ADP [cytosol] + H+ [cytosol]. Cadmium (Cd+2) ABC transporter (periplasm), encoded by UTI89_C4019.
- Cadmium [periplasm] -> Cadmium [cytosol]. cadmium (+2) transport in via permease (no H+), encoded by UTI89_C3511.
- Cadmium [cytosol] + H+ [periplasm] -> H+ [cytosol] + Cadmium [periplasm]. cadmium (Cd+2) transport out via proton antiport (periplasm), encoded by (UTI89_C0756) or (UTI89_C4539).
- ATP [cytosol] + H2O [cytosol] + Co2+ [cytosol] -> H+ [cytosol] + Co2+ [periplasm] + Phosphate [cytosol] + ADP [cytosol]. Cobalt (Co+2) ABC transporter (periplasm), encoded by UTI89_C4019.
- Co2+ [periplasm] -> Co2+ [cytosol]. cobalt transport in via permease (no H+), encoded by (UTI89_C3511) or (UTI89_C4419).
- H+ [periplasm] + Co2+ [cytosol] -> H+ [cytosol] + Co2+ [periplasm]. cobalt (Co+2) transport out via proton antiport (periplasm), encoded by (UTI89_C4539) or (UTI89_C0756).
- ATP [cytosol] + potassium [periplasm] + H2O [cytosol] -> H+ [cytosol] + potassium [cytosol] + Phosphate [cytosol] + ADP [cytosol]. Potassium ABC transporter (periplasm), encoded by UTI89_C0706 and UTI89_C0707 and UTI89_C0708.
- H+ [periplasm] + potassium [cytosol] -> H+ [cytosol] + potassium [periplasm]. potassium transport out via proton antiport (periplasm), encoded by (UTI89_C1422) or (UTI89_C0852) or (UTI89_C3885) or (UTI89_C0053).
- H+ [periplasm] + potassium [periplasm] -> H+ [cytosol] + potassium [cytosol]. potassium transport in via proton symport (periplasm), encoded by (UTI89_C1460) or (UTI89_C4352) or (UTI89_C1581 and UTI89_C3775 and UTI89_C4482).
- H+ [periplasm] + Mn2+ [cytosol] -> H+ [cytosol] + Mn2+ [periplasm]. manganese (Mn+2) transport out via proton antiport (periplasm), encoded by (UTI89_C4539) or (UTI89_C0756).
- Mn2+ [periplasm] -> Mn2+ [cytosol]. manganese transport in via permease (no H+), encoded by UTI89_C3511.
- ATP [cytosol] + nickel [cytosol] + H2O [cytosol] -> H+ [cytosol] + nickel [periplasm] + Phosphate [cytosol] + ADP [cytosol]. Nickle (Ni+2) ABC transporter (periplasm), encoded by UTI89_C4019.
- nickel [periplasm] -> nickel [cytosol]. nickel (+2) transport in via permease (no H+), encoded by UTI89_C4419.
- H+ [periplasm] + nickel [cytosol] -> H+ [cytosol] + nickel [periplasm]. nickle (Ni+2) transport out via proton antiport (periplasm), encoded by (UTI89_C4539) or (UTI89_C0756).
- ATP [cytosol] + nickel [periplasm] + H2O [cytosol] -> H+ [cytosol] + Phosphate [cytosol] + ADP [cytosol] + nickel [cytosol]. nickel transport via ABC system (uptake, periplasm), encoded by (UTI89_C4032 and UTI89_C4033 and UTI89_C4034 and UTI89_C4035 and UTI89_C4036) or (UTI89_C4889).
- H+ [periplasm] + Nitrite [periplasm] <-> H+ [cytosol] + Nitrite [cytosol]. nitrite transport in via proton symport, reversible (periplasm), encoded by (UTI89_C3904) or (UTI89_C1432).
- Nitrate [periplasm] + Nitrite [cytosol] -> Nitrate [cytosol] + Nitrite [periplasm]. nitrate transport in via nitrite antiport (periplasm), encoded by (UTI89_C1432) or (UTI89_C1708).
- ATP [cytosol] + H2O [cytosol] + Zinc [cytosol] -> Zinc [periplasm] + Phosphate [cytosol] + ADP [cytosol] + H+ [cytosol]. Zinc (Zn+2) ABC transporter (periplasm), encoded by UTI89_C4019.
- Zinc [periplasm] -> Zinc [cytosol]. zinc transport in via permease (no H+), encoded by UTI89_C3511.
- H+ [periplasm] + Zinc [cytosol] -> H+ [cytosol] + Zinc [periplasm]. zinc (Zn+2) transport out via proton antiport (periplasm), encoded by (UTI89_C0756) or (UTI89_C4539).
- ATP [cytosol] + Zinc [periplasm] + H2O [cytosol] -> Phosphate [cytosol] + H+ [cytosol] + ADP [cytosol] + Zinc [cytosol]. zinc (Zn+2) transport via ABC system (periplasm), encoded by UTI89_C2081 and UTI89_C2082 and UTI89_C2083.

Genes: UTI89_C0576, UTI89_C0577, UTI89_C0578, UTI89_C0579, NONE, UTI89_C1197, UTI89_C4059, UTI89_C1422, UTI89_C3666, UTI89_C4019, UTI89_C0756, UTI89_C4539, UTI89_C3511, UTI89_C1796, UTI89_C0171, UTI89_C4419, UTI89_C0517, UTI89_C0136, UTI89_C1591, UTI89_C0590, UTI89_C1014, UTI89_C3942, UTI89_C3941, UTI89_C2761, UTI89_C0594, UTI89_C0595, UTI89_C0596, UTI89_C0598, UTI89_C0167, UTI89_C0168, UTI89_C0169, UTI89_C0706, UTI89_C0707, UTI89_C0708, UTI89_C1460, UTI89_C4352, UTI89_C1581, UTI89_C3775, UTI89_C4482, UTI89_C0852, UTI89_C3885, UTI89_C0053, UTI89_C4889, UTI89_C0768, UTI89_C0769, UTI89_C0770, UTI89_C2786, UTI89_C2787, UTI89_C2788, UTI89_C4542, UTI89_C2789, UTI89_C1382, UTI89_C0022, UTI89_C0481, UTI89_C4032, UTI89_C4033, UTI89_C4034, UTI89_C4035, UTI89_C4036, UTI89_C3904, UTI89_C1432, UTI89_C1708, UTI89_C3440, UTI89_C4050, UTI89_C4326, UTI89_C4327, UTI89_C4328, UTI89_C4329, UTI89_C2081, UTI89_C2082, UTI89_C2083

Subsystem: Inorganic Ion Transport and Metabolism